cholesterol degradation to androstenedione I (cholesterol oxidase) in an organism or community that the file does not name
Subsystem of MAGs_co_1157 (ParkinsonLab/ChickenGIT_modeling), a genome-scale metabolic model of an organism or community that the file does not name. It holds 3 reactions and 1 gene.

1. 3alpha,7alpha,12alpha-trihydroxy-5beta-cholanoyl-CoA:propanoyl-CoA C-acyltransferase, EC 2.3.1.176, 2.3.1.154
   Propionyl-CoA + Choloyl-CoA <-> CoA + 3alpha,7alpha,12alpha-Trihydroxy-5beta-24-oxocholestanoyl-CoA  (cytosol)
   Genes: MAGs_co_1157_fna4_18652_17573
   KEGG R03719; MetaNetX MNXR108369

2. 4,8,12-Trimethyltridecanoyl-CoA:propanoyl-CoA C2-4,8,12-trimethyltridecanoyltransferase, EC 2.3.1.176, 2.3.1.154
   Propionyl-CoA + 4,8,12-Trimethyltridecanoyl-CoA <-> CoA + 3-Oxopristanoyl-CoA  (cytosol)
   Genes: MAGs_co_1157_fna4_18652_17573
   KEGG R05330; MetaNetX MNXR109488

3. Propanoyl-CoA:acetyl-CoA C-acyltransferase, EC 2.3.1.176, 2.3.1.154
   Propionyl-CoA + Chenodeoxycholoyl-CoA <-> CoA + 3alpha,7alpha-Dihydroxy-5beta-24-oxocholestanoyl-CoA  (cytosol)
   Genes: MAGs_co_1157_fna4_18652_17573
   KEGG R04811; MetaNetX MNXR109135